One subsystem of Path2Models BMID000000142743, a genome-scale metabolic model of Clostridium botulinum (strain 230613 / Type F): 17 reactions and 14 genes.
The model assigns no subsystems; reactions are grouped by the KEGG pathway of their KEGG reaction, so a group may be only a fragment of its pathway. Arrows are two-way because the pipeline did not curate directions.

reaction | equation | compartment | EC | gene rule | PMID
L-tyrosine:2-oxoglutarate aminotransferase | 2-oxoglutarate + L-tyrosine zwitterion <-> 3-(4-hydroxyphenyl)pyruvate + L-glutamate | intracellular | 2.6.1.1, 2.6.1.5, 2.6.1.57, 2.6.1.9 | CBF_1066 or CBF_1778 or CBF_2444 or CBF_1634 | -
L-Tyrosine:oxygen oxidoreductase (deaminating) | H(+) + H2O + dioxygen + L-tyrosine zwitterion <-> H(+) + NH4(+) + 3-(4-hydroxyphenyl)pyruvate + hydrogen peroxide | intracellular | 1.4.3.2 | CBF_1066 or CBF_1634 or CBF_1778 or CBF_2444 | -
L-tyrosine:pyruvate aminotransferase | pyruvate + L-tyrosine zwitterion <-> 3-(4-hydroxyphenyl)pyruvate + L-alanine zwitterion | intracellular | 2.6.1.58 | CBF_1066 or CBF_1634 or CBF_1778 or CBF_2444 | -
L-phenylalanine:pyruvate aminotransferase | pyruvate + L-phenylalanine <-> keto-phenylpyruvate + L-alanine zwitterion | intracellular | 2.6.1.58 | CBF_1066 or CBF_1634 or CBF_1778 or CBF_2444 | -
L-Phenylalanine:2-oxoglutarate aminotransferase | 2-oxoglutarate + L-phenylalanine <-> keto-phenylpyruvate + L-glutamate | intracellular | 2.6.1.1, 2.6.1.24, 2.6.1.42, 2.6.1.5, 2.6.1.57, 2.6.1.58, 2.6.1.60, 2.6.1.7, 2.6.1.9 | CBF_1634 or CBF_1066 or CBF_1778 or CBF_2444 | -
L-phenylalanine:NAD+ oxidoreductase (deaminating) | H2O + NAD(+) + L-phenylalanine <-> H(+) + NADH(2-) + NH4(+) + keto-phenylpyruvate | intracellular | 1.4.1.20, 1.4.1.9 | CBF_1066 or CBF_1634 or CBF_1778 or CBF_2444 | -
shikimate:NAD+ 3-oxidoreductase | H(+) + NADH(2-) + 3-Dehydroshikimate <-> shikimate + NAD(+) | intracellular | 1.1.1.-, 1.1.1.25, 1.1.1.282 | CBF_2594 | -
ATP:shikimate 3-phosphotransferase | H(+) + 3-phosphoshikimate + ADP <-> ATP + shikimate | intracellular | 2.7.1.71 | CBF_1946 | -
Shikimate:NADP+ 3-oxidoreductase | H(+) + NADPH + 3-Dehydroshikimate <-> NADP(+) + shikimate | intracellular | 1.1.1.25, 1.1.1.282 | CBF_2594 | -
Shikimate:pyrroloquinoline-quinone 3-oxidoreductase | 3-Dehydroshikimate + pyrroloquinoline quinol(3-) <-> pyrroloquinoline quinone + shikimate | intracellular | 1.1.5.8, 1.1.99.25 | CBF_2594 | -
L-Phenylalanine:oxygen oxidoreductase (deaminating) | H2O + dioxygen + L-phenylalanine <-> NH4(+) + keto-phenylpyruvate + hydrogen peroxide | intracellular | 1.4.3.2 | CBF_1066 or CBF_1634 or CBF_1778 or CBF_2444 | -
Phosphoenolpyruvate:D-erythrose-4-phosphate C-(1-carboxyvinyl)transferase (phosphate hydrolysing, 2-carboxy-2-oxoethyl-forming) | H2O + D-erythrose 4-phosphate(2-) + phosphoenolpyruvate <-> 7-phospho-2-dehydro-3-deoxy-D-arabino-heptonate + phosphate | intracellular | 2.5.1.54, 4.1.2.15 | CBF_1535 | -
2-Dehydro-3-deoxy-D-arabino-heptonate 7-phosphate phosphate-lyase (cyclyzing) | (-)-3-dehydroquinate + phosphate <-> 7-phospho-2-dehydro-3-deoxy-D-arabino-heptonate | intracellular | 4.2.3.4, 4.6.1.3 | CBF_1533 or CBF_2176 | -
5-O-(1-Carboxyvinyl)-3-phosphoshikimate phosphate-lyase (chorismate-forming) | chorismate(2-) + phosphate <-> 5-O-(1-carboxylatovinyl)-3-phosphonatoshikimate | intracellular | 4.2.3.5 | CBF_3059 | -
Phosphoenolpyruvate:3-phosphoshikimate 5-O-(1-carboxyvinyl)-transferase | 3-phosphoshikimate + phosphoenolpyruvate <-> 5-O-(1-carboxylatovinyl)-3-phosphonatoshikimate + phosphate | intracellular | 2.5.1.19 | CBF_1536 | -
Chorismate pyruvatemutase | chorismate(2-) <-> prephenate | intracellular | 5.4.99.5 | CBF_1783 or CBF_3054 | -
3-Dehydroquinate hydro-lyase | H2O + 3-Dehydroshikimate <-> (-)-3-dehydroquinate | intracellular | 4.2.1.10 | CBF_1945 | -

Subsystem: Phenylalanine, tyrosine and tryptophan biosynthesis